382_genome (pavan-kumar-s/community_modelling): guanosine nucleotides degradation II
Organism: an organism or community that the file does not name
30 reactions and 11 genes.

1. Adenosine 5'-monophosphate phosphohydrolase, EC 3.1.3.5
   H2O + AMP => Phosphate + Adenosine  (cytosol)
   Genes: NODE_1_3793866_3795515 or NODE_1_1357504_1356743
   KEGG R00183; MetaNetX MNXR102037

2. Adenosine ribohydrolase, EC 3.2.2.1
   H2O + Adenosine => Adenine + D-Ribose  (cytosol)
   Genes: NODE_1_788730_787792 or NODE_1_3933029_3932097 or NODE_1_3314139_3315047
   KEGG R01245; MetaNetX MNXR95459

3. Xanthosine ribohydrolase, EC 3.2.2.1
   H2O + Xanthosine <=> D-Ribose + XAN  (cytosol)
   Genes: NODE_1_788730_787792 or NODE_1_3933029_3932097 or NODE_1_3314139_3315047
   KEGG R02143; MetaNetX MNXR105245

4. N-D-ribosylpurine ribohydrolase, EC 3.2.2.1
   H2O + Nebularine <=> D-Ribose + Purine  (cytosol)
   Genes: NODE_1_788730_787792 or NODE_1_3933029_3932097 or NODE_1_3314139_3315047
   KEGG R02341; MetaNetX MNXR107451

5. N-D-ribosylpurine ribohydrolase, EC 3.2.2.1
   H2O + Nebularine <=> Purine + beta-D-Ribofuranose  (cytosol)
   Genes: NODE_1_788730_787792 or NODE_1_3933029_3932097 or NODE_1_3314139_3315047

6. Adenosine ribohydrolase, EC 3.2.2.1
   H2O + Adenosine <=> Adenine + beta-D-Ribofuranose  (cytosol)
   Genes: NODE_1_788730_787792 or NODE_1_3933029_3932097 or NODE_1_3314139_3315047

7. Guanosine ribohydrolase, EC 3.2.2.1
   H2O + Guanosine <=> Guanine + beta-D-Ribofuranose  (cytosol)
   Genes: NODE_1_788730_787792 or NODE_1_3933029_3932097 or NODE_1_3314139_3315047

8. Guanine aminohydrolase, EC 3.5.4.3
   H2O + H+ + Guanine => NH3 + XAN  (cytosol)
   Genes: NODE_1_1528025_1529341
   KEGG R01676; MetaNetX MNXR100464

9. hypoxanthine:NAD+ oxidoreductase, EC 1.17.1.4, 1.1.1.204
   H2O + NAD + HYXN <=> H+ + NADH + XAN  (cytosol)
   Genes: (NODE_1_1502783_1505038 or NODE_1_1524106_1526421) and NODE_1_1505052_1505927 and NODE_1_1505927_1506403
   KEGG R01768; MetaNetX MNXR100747

10. xanthine:NAD+ oxidoreductase, EC 1.17.1.4, 1.1.1.204
   H2O + NAD + XAN <=> H+ + NADH + Urate  (cytosol)
   Genes: (NODE_1_1502783_1505038 or NODE_1_1524106_1526421) and NODE_1_1505052_1505927 and NODE_1_1505927_1506403
   KEGG R02103; MetaNetX MNXR105225

11. Xanthosine ribohydrolase, EC 3.2.2.1
   H2O + Xanthosine <=> XAN + beta-D-Ribofuranose  (cytosol)
   Genes: NODE_1_788730_787792 or NODE_1_3933029_3932097 or NODE_1_3314139_3315047

12. Inosine ribohydrolase, EC 3.2.2.1
   H2O + Inosine <=> HYXN + beta-D-Ribofuranose  (cytosol)
   Genes: NODE_1_788730_787792 or NODE_1_3314139_3315047 or NODE_1_3933032_3932103

13. Cytidine-5'-monophosphate phosphohydrolase, EC 3.1.3.5
   H2O + CMP => Phosphate + Cytidine  (cytosol)
   Genes: NODE_1_3793866_3795515 or NODE_1_1357504_1356743
   KEGG R00511; MetaNetX MNXR102034

14. Uridine 5'-monophosphate phosphohydrolase, EC 3.1.3.5
   H2O + UMP => Phosphate + Uridine  (cytosol)
   Genes: NODE_1_3793866_3795515 or NODE_1_1357504_1356743
   KEGG R00963; MetaNetX MNXR102032

15. Inosine 5'-monophosphate phosphohydrolase, EC 3.1.3.5
   H2O + IMP => Phosphate + Inosine  (cytosol)
   Genes: NODE_1_3793866_3795515 or NODE_1_1357504_1356743
   KEGG R01126; MetaNetX MNXR102030

16. Inosine ribohydrolase, EC 3.2.2.1
   H2O + Inosine => D-Ribose + HYXN  (cytosol)
   Genes: NODE_1_788730_787792 or NODE_1_3314139_3315047 or NODE_1_3933032_3932103
   KEGG R01770; MetaNetX MNXR100844

17. Guanosine 5'-monophosphate phosphohydrolase, EC 3.1.3.5
   H2O + GMP => Phosphate + Guanosine  (cytosol)
   Genes: NODE_1_3793866_3795515 or NODE_1_1357504_1356743
   KEGG R01227; MetaNetX MNXR100381

18. Guanosine ribohydrolase, EC 3.2.2.1
   H2O + Guanosine => D-Ribose + Guanine  (cytosol)
   Genes: NODE_1_788730_787792 or NODE_1_3933029_3932097 or NODE_1_3314139_3315047
   KEGG R01677; MetaNetX MNXR100392

19. Thymidylate 5'-phosphohydrolase, EC 3.1.3.5
   H2O + dTMP => Phosphate + Thymidine  (cytosol)
   Genes: NODE_1_3793866_3795515 or NODE_1_1357504_1356743
   KEGG R01569; MetaNetX MNXR102035

20. 2'-Deoxycytidine 5'-monophosphate phosphohydrolase, EC 3.1.3.5
   H2O + dCMP => Phosphate + Deoxycytidine  (cytosol)
   Genes: NODE_1_3793866_3795515 or NODE_1_1357504_1356743
   KEGG R01664; MetaNetX MNXR102033

21. 2'-Deoxyguanosine 5'-monophosphate phosphohydrolase, EC 3.1.3.5
   H2O + dGMP => Phosphate + Deoxyguanosine  (cytosol)
   Genes: NODE_1_3793866_3795515 or NODE_1_1357504_1356743
   KEGG R01968; MetaNetX MNXR102038

22. 2'-Deoxyadenosine 5'-monophosphate phosphohydrolase, EC 3.1.3.5
   H2O + dAMP => Phosphate + Deoxyadenosine  (cytosol)
   Genes: NODE_1_3793866_3795515 or NODE_1_1357504_1356743
   KEGG R02088; MetaNetX MNXR102036

23. 2'-Deoxyuridine 5'-monophosphate phosphohydrolase, EC 3.1.3.5
   H2O + dUMP => Phosphate + Deoxyuridine  (cytosol)
   Genes: NODE_1_3793866_3795515 or NODE_1_1357504_1356743
   KEGG R02102; MetaNetX MNXR102028

24. Nicotinamide ribonucleotide phosphohydrolase, EC 3.1.3.5
   H2O + Nicotinamide ribonucleotide => Phosphate + N-Ribosylnicotinamide  (cytosol)
   Genes: NODE_1_3793866_3795515 or NODE_1_1357504_1356743
   KEGG R02323; MetaNetX MNXR101970

25. N-Ribosylnicotinamide ribohydrolase, EC 3.2.2.1
   H2O + N-Ribosylnicotinamide => H+ + Nicotinamide + D-Ribose  (cytosol)
   Genes: NODE_1_788730_787792 or NODE_1_3933029_3932097 or NODE_1_3314139_3315047
   KEGG R01273; MetaNetX MNXR106899

26. N-ribosylnicotinamide ribohydrolase, EC 3.2.2.1
   H2O + N-Ribosylnicotinamide => H+ + Nicotinamide + beta-D-Ribofuranose  (cytosol)
   Genes: NODE_1_788730_787792 or NODE_1_3933029_3932097 or NODE_1_3314139_3315047

27. Xanthosine 5'-phosphate phosphohydrolase, EC 3.1.3.5
   H2O + XMP => Phosphate + Xanthosine  (cytosol)
   Genes: NODE_1_3793866_3795515 or NODE_1_1357504_1356743
   KEGG R02719; MetaNetX MNXR102029

28. Nicotinate D-ribonucleotide phosphohydrolase, EC 3.1.3.5
   H2O + Nicotinate ribonucleotide => Phosphate + Nicotinate D-ribonucleoside  (cytosol)
   Genes: NODE_1_3793866_3795515 or NODE_1_1357504_1356743
   KEGG R03346; MetaNetX MNXR102027

29. 5'-ribonucleotide phosphohydrolase, EC 3.1.3.5
   H2O + 5'-Ribonucleotide => Phosphate + H+ + Ribonucleoside  (cytosol)
   Genes: NODE_1_3793866_3795515 or NODE_1_1357504_1356743
   KEGG R07297; MetaNetX MNXR110972

30. 5'-nucleotidase (dIMP), EC 3.1.3.5
   H2O + dIMP => Phosphate + Deoxyinosine  (cytosol)
   Genes: NODE_1_3793866_3795515 or NODE_1_1357504_1356743

Genes: NODE_1_3793866_3795515, NODE_1_1357504_1356743, NODE_1_788730_787792, NODE_1_3933029_3932097, NODE_1_3314139_3315047, NODE_1_1528025_1529341, NODE_1_1502783_1505038, NODE_1_1524106_1526421, NODE_1_1505052_1505927, NODE_1_1505927_1506403, NODE_1_3933032_3932103